One subsystem of AGORA2 Helicobacter pylori R037c, a genome-scale metabolic model of Helicobacter pylori R037c, version 2.01: 5 reactions and 8 genes.
Reactions are grouped by the subsystem they have in other AGORA2 strains.

1. Arginase, EC 3.5.3.1
   L-arginine + H2O → Ornithine + Urea  (cytoplasm)
   Genes: WP_000604375.1 or OUK_RS03060

2. Glycine Amidinotransferase, Cytosolic, EC 2.1.4.1
   L-arginine + Glycine ⇌ guanidinoacetic acid + Ornithine  (cytoplasm)
   Genes: WP_001155088.1 or OUK_RS02810

3. Ornithine Decarboxylase, EC 4.1.1.17
   H+ + Ornithine → CO2 + Putrescine  (cytoplasm)
   Genes: WP_000483615.1 or OUK_RS04835

4. Spermidine Synthase, EC 2.5.1.16
   S-Adenosylmethioninamine + Putrescine → 5-Methylthioadenosine + H+ + Spermidine  (cytoplasm)
   Genes: WP_000265115.1 or OUK_RS07480

5. L-Glutamate 5-Semialdehyde Dehydratase (Spontaneous)
   L-Glutamate 5-semialdehyde → 1-Pyrroline-5-carboxylate + H2O + H+  (cytoplasm)

Subsystem: Urea cycle